A KEGG organism pathway
Organism: Citrobacter sp. TBCP-5362 (Prokaryotes > Bacteria > Enterobacteria > Citrobacter)
Derived from the reference map by orthology, which does not show that the pathway is active here.
Only part of this genome's gene assignments is listed here.

Reactions:
- Propenoyl-CoA <=> 3-Hydroxypropionyl-CoA. 3-Hydroxypropionyl-CoA <=> Propenoyl-CoA + H2O (R03045, EC 4.2.1.17). Catalysed by 3-hydroxyacyl-CoA dehydrogenase / enoyl-CoA hydratase / 3-hydroxybutyryl-CoA epimerase: fadJ (FD428_06770); 3-hydroxyacyl-CoA dehydrogenase / enoyl-CoA hydratase / 3-hydroxybutyryl-CoA epimerase / enoyl-CoA isomerase: fadB (FD428_21070).
- Oxaloacetate + Propanoyl-CoA <=> 2-Methylcitrate. 2-Methylcitrate + CoA <=> Propanoyl-CoA + Oxaloacetate + H2O (R00931, EC 2.3.3.5). Catalysed by 2-methylcitrate synthase: prpC (FD428_16550).
- (Z)-But-2-ene-1,2,3-tricarboxylate <=> (2S,3R)-3-Hydroxybutane-1,2,3-tricarboxylate. (2S,3R)-3-Hydroxybutane-1,2,3-tricarboxylate <=> (Z)-But-2-ene-1,2,3-tricarboxylate + H2O (R04425, EC 4.2.1.99). Catalysed by aconitate hydratase 2 / 2-methylisocitrate dehydratase: acnB (FD428_17650); aconitate hydratase A / 2-methylisocitrate dehydratase: acnA (FD428_10385).
- (2S,3R)-3-Hydroxybutane-1,2,3-tricarboxylate <=> Succinate. (2S,3R)-3-Hydroxybutane-1,2,3-tricarboxylate <=> Pyruvate + Succinate (R00409, EC 4.1.3.30). Catalysed by isocitrate/methylisocitrate lyase: aceA (FD428_20215); methylisocitrate lyase: prpB (FD428_16555).
- Propanoyl-CoA <=> Propionyladenylate. Propionyladenylate + CoA <=> AMP + Propanoyl-CoA (R00926, EC 6.2.1.1, 6.2.1.17). Catalysed by acetyl-CoA synthetase: acs (FD428_19880); propionyl-CoA synthetase: prpE (FD428_16540).
- Propionyladenylate <=> Propanoate. ATP + Propanoate <=> Diphosphate + Propionyladenylate (R01354, EC 6.2.1.1, 6.2.1.17). Catalysed by acetyl-CoA synthetase: acs; propionyl-CoA synthetase: prpE.
- Propanoyl phosphate <=> Propanoyl-CoA. Propanoyl-CoA + Orthophosphate <=> Propanoyl phosphate + CoA (R00921, EC 2.3.1.222). Catalysed by phosphate propanoyltransferase: pduL (FD428_08255).
- 2-Oxobutanoate <=> Propanoyl-CoA. 2-Oxobutanoate + CoA <=> Propanoyl-CoA + Formate (R06987, EC 2.3.1.54). Catalysed by formate C-acetyltransferase: pflB (FD428_02910), pflB (FD428_13505).
- Enzyme N6-(dihydrolipoyl)lysine => Enzyme N6-(lipoyl)lysine. Enzyme N6-(dihydrolipoyl)lysine + NAD+ <=> Enzyme N6-(lipoyl)lysine + NADH + H+ (R07618, EC 1.8.1.4). Catalysed by dihydrolipoyl dehydrogenase: lpdA (FD428_17665).
- Propanoate <=> Propanoyl phosphate. ATP + Propanoate <=> ADP + Propanoyl phosphate (R01353, EC 2.7.2.15). Catalysed by propionate kinase: tdcD (FD428_02905).
- Propenoyl-CoA => Propanoyl-CoA. Propanoyl-CoA + NADP+ <=> Propenoyl-CoA + NADPH + H+ (R00919, EC 1.3.1.-). Catalysed by acrylyl-CoA reductase (NADPH): FD428_02310.
- beta-Alanine <=> 3-Oxopropanoate. beta-Alanine + 2-Oxoglutarate <=> 3-Oxopropanoate + L-Glutamate (R00908, EC 2.6.1.19). Catalysed by 4-aminobutyrate aminotransferase / (S)-3-amino-2-methylpropionate transaminase / 5-aminovalerate transaminase: gabT (FD428_05085).
- Acetyl-CoA => Malonyl-CoA. ATP + Acetyl-CoA + HCO3- <=> ADP + Orthophosphate + Malonyl-CoA (R00742, EC 6.4.1.2). Catalysed by acetyl-CoA carboxylase, biotin carboxylase subunit: accC (FD428_02285); acetyl-CoA carboxylase carboxyl transferase subunit beta: accD (FD428_06875); acetyl-CoA carboxylase biotin carboxyl carrier protein: accB (FD428_02290).
- Succinate <=> Succinyl-CoA. ATP + Succinate + CoA <=> ADP + Orthophosphate + Succinyl-CoA (R00405, EC 6.2.1.5). Catalysed by succinyl-CoA synthetase alpha subunit: sucD (FD428_14790); succinyl-CoA synthetase beta subunit: sucC (FD428_14795).
- Glycerone phosphate => Methylglyoxal. Glycerone phosphate <=> Methylglyoxal + Orthophosphate (R01016, EC 4.2.3.3). Catalysed by methylglyoxal synthase: mgsA (FD428_13235).
- Propane-1,2-diol <=> (S)-Lactaldehyde. Propane-1,2-diol + NAD+ <=> (S)-Lactaldehyde + NADH + H+ (R02257, EC 1.1.1.77). Catalysed by lactaldehyde reductase: fucO (FD428_04410).
- Propane-1,2-diol => Propanal. Propane-1,2-diol <=> Propanal + H2O (R02376, EC 4.2.1.28). Catalysed by propanediol dehydratase large subunit: pduC (FD428_08290); propanediol dehydratase medium subunit: pduD (FD428_08285); propanediol dehydratase small subunit: pduE (FD428_08280).

Name of this pathway: Propanoate metabolism - Citrobacter sp. TBCP-5362
KEGG pathway ciq00640
Class: Metabolism > Carbohydrate metabolism

Modules complete in this genome:
- Methylcitrate cycle (M00982)
